UMP biosynthesis III in an organism or community that the file does not name
Subsystem of L_lactis_NZ9000 (DriesClose/Validation-PaRMMoSaHN), a genome-scale metabolic model of an organism or community that the file does not name. It holds 8 reactions and 6 genes.

1. hydrogen-carbonate:L-glutamine amido-ligase (ADP-forming, carbamate-phosphorylating) (rxn00414_c0), EC 6.3.5.5, 2.7.2.9
   H2O + 2 ATP + L-Glutamine + H2CO3 => Phosphate + 2 H+ + 2 ADP + L-Glutamate + Carbamoylphosphate  (cytosol)
   Genes: KDHFCO_04675 and KDHFCO_05715

2. Carbamoyl-phosphate:L-aspartate carbamoyltransferase (rxn01018_c0), EC 2.1.3.2
   Carbamoylphosphate + L-Aspartate <=> Phosphate + H+ + N-Carbamoyl-L-aspartate  (cytosol)

3. (S)-Dihydroorotate amidohydrolase (rxn01465_c0), EC 3.5.2.3
   H2O + S-Dihydroorotate <=> H+ + N-Carbamoyl-L-aspartate  (cytosol)
   Genes: KDHFCO_07845

4. (S)-dihydroorotate:NAD+ oxidoreductase (rxn01361_c0), EC 1.3.1.14
   NAD + S-Dihydroorotate => H+ + NADH + Orotate  (cytosol)
   Genes: KDHFCO_05795

5. Orotidine-5'-phosphate:diphosphate phospho-alpha-D-ribosyl-transferase (rxn01362_c0), EC 2.4.2.10
   PRPP + Orotate => PPi + H+ + Orotidylic acid  (cytosol)
   Genes: KDHFCO_07850

6. orotidine-5'-phosphate carboxy-lyase (UMP-forming) (rxn00710_c0), EC 4.1.1.23
   H+ + Orotidylic acid => CO2 + UMP  (cytosol)
   Genes: KDHFCO_05805

7. rxn07456 (rxn07456_c0), EC 6.3.5.5, 2.7.2.9
   2 ATP + NH3 + H2CO3 => Phosphate + 2 H+ + 2 ADP + Carbamoylphosphate  (cytosol)
   Genes: KDHFCO_04675 and KDHFCO_05715

8. 5-fluorouridine monophosphate:diphosphate phospho-alpha-D-ribosyl-transferase (rxn11759_c0), EC 2.4.2.10
   PRPP + 5-FU => PPi + 5-Fluorouridine monophosphate  (cytosol)
   Genes: KDHFCO_07850